One subsystem of AGORA2 Bacillus cereus HD73, a genome-scale metabolic model of Bacillus cereus HD73, version 2.01: 20 reactions and 44 genes.

1. Acetyl Coenzyme A C-Acetyltransferase, EC 2.3.1.9
   2 Acetyl-CoA ⇌ Acetoacetyl-CoA + CoA  (cytosol)
   Genes: IG1_RS22055 or (IG1_RS25610 or IG1_RS04545 or IG1_RS06555) or (IG1_RS04545 or IG1_RS06555 or WP_000552075.1 or IG1_RS25610 or WP_001206324.1 or WP_001030509.1 or WP_021727734.1)

2. 2-Aminomuconate Reductase, EC 1.5.1.-
   2-aminomuconate(2-) + H2O + H+ + NADPH → 2-oxoadipate(2-) + NADP+ + Ammonium  (cytosol)
   Genes: WP_000259555.1

3. anthranilate synthase, EC 4.1.3.27
   chorismate + L-glutamine → anthranilate + L-glutamate + H+ + Pyruvate  (cytosol)
   Genes: 1053200.3.2688_2.peg or 1053200.3.2689_1.peg

4. anthranilate phosphoribosyltransferase, EC 2.4.2.18
   anthranilate + 5-Phospho-alpha-D-ribose 1-diphosphate → Diphosphate + N-(5-Phospho-D-ribosyl)anthranilate  (cytosol)
   Genes: 1053200.3.2687_5.peg

5. phosphoribosylanthranilate isomerase, EC 5.3.1.24
   N-(5-Phospho-D-ribosyl)anthranilate ⇌ 1-(2-Carboxyphenylamino)-1-deoxy-D-ribulose 5-phosphate  (cytosol)
   Genes: 1053200.3.2685_6.peg

6. indole-3-glycerol-phosphate synthase, EC 4.1.1.48
   1-(2-Carboxyphenylamino)-1-deoxy-D-ribulose 5-phosphate + H+ → C-(3-Indolyl)-glycerol 3-phosphate + CO2 + H2O  (cytosol)
   Genes: 1053200.3.2686_9.peg

7. tryptophan synthase (indoleglycerol phosphate), EC 4.2.1.20
   C-(3-Indolyl)-glycerol 3-phosphate + L-serine → Glyceraldehyde 3-phosphate + H2O + L-tryptophan  (cytosol)
   Genes: 1053200.3.2683_10.peg or 1053200.3.2684_11.peg

8. (1S,2R)-1-C-(indol-3-yl)glycerol 3-phosphate, EC 4.2.1.20
   C-(3-Indolyl)-glycerol 3-phosphate ⇌ Glyceraldehyde 3-phosphate + Indole  (cytosol)
   Genes: (IG1_RS13410 and IG1_RS13415) or IG1_RS02230

9. tryptophan synthase (indole), EC 4.2.1.122, 4.2.1.20
   Indole + L-serine → H2O + L-tryptophan  (cytosol)
   Genes: (IG1_RS13415 and IG1_RS13410) or IG1_RS02230

10. Tryptophan 2-monooxygenase, EC 1.13.12.3
   O2 + L-tryptophan → CO2 + H2O + Indole-3-acetamide  (cytosol)
   Genes: IG1_RS09860 or IG1_RS10360

11. L-Tryptophan:Oxygen 2, 3-Oxidoreductase (Decyclizing), EC 1.13.11.11, 1.13.11.52
   O2 + L-tryptophan → N-formyl-L-kynurenine  (cytosol)
   Genes: (IG1_RS20840 or WP_000661957.1) or (IG1_RS20840 or WP_000661957.1)

12. N-Formyl-L-Kynurenine Amidohydrolase, EC 3.5.1.9
   N-formyl-L-kynurenine + H2O → L-kynurenine + Formate + H+  (cytosol)
   Genes: IG1_RS20835

13. anthranilate synthase 2, EC 4.1.3.27
   chorismate + Ammonium → anthranilate + H2O + H+ + Pyruvate  (cytosol)
   Genes: (IG1_RS13440 and IG1_RS13435) or (WP_000312640.1 or IG1_RS17640)

14. 5-(2-Formylethyl)-4,6-dihydroxypicolinate: NADP+ Oxidoreductase
   5-(beta-Formylethyl)-4,6-dihydroxypicolinate + H2O + NADP+ ⇌ 5-(beta-Carboxyethyl)-4,6-dihydroxypicolinate + 2 H+ + NADPH  (cytosol)
   Genes: WP_000414843.1 or WP_000726549.1 or IG1_RS17990 or IG1_RS05665

15. 5-(2-Formylethyl)-4,6-dihydroxypicolinate: NAD+ Oxidoreductase
   5-(beta-Formylethyl)-4,6-dihydroxypicolinate + H2O + NAD+ ⇌ 5-(beta-Carboxyethyl)-4,6-dihydroxypicolinate + 2 H+ + NADH  (cytosol)
   Genes: WP_000414843.1 or WP_000726549.1 or IG1_RS17990 or IG1_RS05665

16. 3-Hydroxy-L-glutamate 1-carboxy-lyase
   3-Hydroxy-L-glutamate + H+ ⇌ 4-Amino-3-hydroxybutanoate + CO2  (cytosol)
   Genes: WP_000747522.1 or IG1_RS14795

17. 3-Hydroxy-L-Kynurenine Hydrolase, EC 3.7.1.3
   H2O + 3-hydroxy-L-kynurenine → 3-hydroxyanthranilate + L-alanine  (cytosol)
   Genes: IG1_RS20830 or WP_000276291.1

18. Catalase, EC 1.11.1.6
   2 3-hydroxyanthranilate + 4 O2 → Cinnavalininate + 2 Hydrogen peroxide + 4 H+ + 2 superoxide  (cytosol)
   Genes: IG1_RS19490 or IG1_RS15835 or WP_001069180.1 or WP_001005108.1 or IG1_RS13895

19. Picolinic Acid Decarboxylase, EC 4.1.1.45
   cis,cis-2-amino-3-(3-oxoprop-1-enyl)but-2-enedioate + H+ → 2-aminomuconate 6-semialdehyde(1-) + CO2  (cytosol)
   Genes: WP_000108802.1

20. serotonin O-methyltransferase
   5-Methyltetrahydrofolate + Serotonin ⇌ 5-Methoxytryptamine + H+ + 5,6,7,8-Tetrahydrofolate  (cytosol)
   Genes: WP_000444386.1 or IG1_RS13575

Subsystem: Tryptophan metabolism